Metabolic pathways - Aedes albopictus (Asian tiger mosquito) (part 5 of 10)
KEGG pathway aalb01100
Organism: Aedes albopictus (Asian tiger mosquito) (Eukaryotes > Animals > Insects > Diptera)
Derived from the reference map by orthology, which does not show that the pathway is active here.

## N-glycan biosynthesis, complex type (module M00075, partly present)
3. (GlcNAc)4 (Man)3 (Asn)1 <=> (GlcNAc)5 (Man)3 (Asn)1. UDP-N-acetyl-D-glucosamine + G00015 <=> UDP + G00019 (R05986, EC 2.4.1.144). Catalysed by beta-1,4-mannosyl-glycoprotein beta-1,4-N-acetylglucosaminyltransferase: 109421021, 109428872.
4. From the product of step 2: (GlcNAc)4 (Man)3 (Asn)1 <=> (GlcNAc)5 (Man)3 (Asn)1. UDP-N-acetyl-D-glucosamine + G00015 <=> UDP + G00020 (R05987, EC 2.4.1.145). Catalysed by alpha-1,3-mannosylglycoprotein beta-1,4-N-acetylglucosaminyltransferase A/B: Mgat4a (109414477), 109421368.
5. (GlcNAc)5 (Man)3 (Asn)1 <=> (GlcNAc)6 (Man)3 (Asn)1. Reaction R05991. No gene is listed for this step.
6. (GlcNAc)6 (Man)3 (Asn)1 <=> (GlcNAc)7 (Man)3 (Asn)1. Reaction R05992. No gene is listed for this step.
7. From the product of step 2: (GlcNAc)4 (Man)3 (Asn)1 <=> Core fucose. GDP-L-fucose + G00015 <=> GDP + Core fucose (R05988, EC 2.4.1.68). Catalysed by glycoprotein 6-alpha-L-fucosyltransferase: 109426335, FucT6 (115253517).
8. Core fucose <=> (Gal)2 (GlcNAc)4 (LFuc)1 (Man)3 (Asn)1. Reaction R05989. No gene is listed for this step.
9. (Gal)2 (GlcNAc)4 (LFuc)1 (Man)3 (Asn)1 <=> DS 3. Reaction R05990. No gene is listed for this step.

## NAD biosynthesis, tryptophan => quinolinate => NAD (module M00912, partly present)
1. L-Tryptophan <=> L-Formylkynurenine. L-Tryptophan + Oxygen <=> L-Formylkynurenine (R00678, EC 1.13.11.11). Catalysed by tryptophan 2,3-dioxygenase: 109428136, vermilion (115256322).
2. L-Formylkynurenine <=> L-Kynurenine. L-Formylkynurenine + H2O <=> Formate + L-Kynurenine (R01959, EC 3.5.1.9). Catalysed by arylformamidase: 109408550, 109429595.
3. L-Kynurenine <=> 3-Hydroxy-L-kynurenine. L-Kynurenine + Oxygen + NADPH + H+ <=> 3-Hydroxy-L-kynurenine + NADP+ + H2O (R01960, EC 1.14.13.9). Catalysed by kynurenine 3-monooxygenase: cn (109403230).
4. 3-Hydroxy-L-kynurenine <=> 3-Hydroxyanthranilate. Reaction R02668. No gene is listed for this step.
5. 3-Hydroxyanthranilate <=> 2-Amino-3-carboxymuconate semialdehyde. Reaction R02665. No gene is listed for this step.
6. 2-Amino-3-carboxymuconate semialdehyde <=> Quinolinate. Quinolinate + H2O <=> 2-Amino-3-carboxymuconate semialdehyde (R04293). Non-enzymatic.
7. Quinolinate <=> Nicotinate D-ribonucleotide. Reaction R03348. No gene is listed for this step.
8. Nicotinate D-ribonucleotide <=> Deamino-NAD+. ATP + Nicotinate D-ribonucleotide <=> Diphosphate + Deamino-NAD+ (R03005, EC 2.7.7.1, 2.7.7.18). Catalysed by nicotinamide mononucleotide adenylyltransferase: Nmnat (109411739).
9. Deamino-NAD+ <=> NAD+. ATP + Deamino-NAD+ + L-Glutamine + H2O <=> AMP + Diphosphate + NAD+ + L-Glutamate (R00257, EC 6.3.5.1). Catalysed by NAD+ synthase (glutamine-hydrolysing): Nadsyn (109433644), 115256817, 115269331.

## Catecholamine biosynthesis, tyrosine => dopamine => noradrenaline => adrenaline (module M00042, partly present)
1. L-Tyrosine <=> 3,4-Dihydroxy-L-phenylalanine. L-Tyrosine + Oxygen <=> 3,4-Dihydroxy-L-phenylalanine + H2O (R00731, EC 1.14.18.1). Catalysed by tyrosinase: 109408587, 109408601, 109423853, 109423856, 109431713, 109431716, 109622447, 115260125, 115267476, 115267500, 115267501, 115269621, 115270199, 115270200, 115270202. Alternatively: Tetrahydrobiopterin + L-Tyrosine + Oxygen <=> 3,4-Dihydroxy-L-phenylalanine + Dihydrobiopterin + H2O (R01815, EC 1.14.16.2). Catalysed by tyrosine 3-monooxygenase: ple (109413955).
2. 3,4-Dihydroxy-L-phenylalanine <=> Dopamine. 3,4-Dihydroxy-L-phenylalanine <=> Dopamine + CO2 (R02080, EC 4.1.1.28). Catalysed by aromatic-L-amino-acid/L-tryptophan decarboxylase: 109404792, 109423885.
3. Dopamine <=> L-Noradrenaline. Dopamine + 2 Ascorbate + Oxygen <=> L-Noradrenaline + 2 Monodehydroascorbate + H2O (R02535, EC 1.14.17.1). Catalysed by dopamine beta-monooxygenase: 109427529, Tbh (115256503).
4. L-Noradrenaline <=> L-Adrenaline. Reaction R02533. No gene is listed for this step.

## Lipoic acid biosynthesis, plants and bacteria, octanoyl-ACP => dihydrolipoyl-E2/H (module M00881, partly present)
1. Octanoyl-[acp] <=> [Lipoyl-carrier protein E2]-N6-octanoyl-L-lysine. Octanoyl-[acp] + Lipoyl-carrier protein E2 <=> [Lipoyl-carrier protein E2]-N6-octanoyl-L-lysine + Acyl-carrier protein (R12427, EC 2.3.1.181). Catalysed by lipoyltransferase 1: Lipt1.
2. [Lipoyl-carrier protein E2]-N6-octanoyl-L-lysine <=> Enzyme N6-(dihydrolipoyl)lysine. [Lipoyl-carrier protein E2]-N6-octanoyl-L-lysine + [Fe-S] cluster scaffold protein carrying a [4Fe-4S]2+ cluster + 2 S-Adenosyl-L-methionine + 2 Reduced [2Fe-2S] ferredoxin + 8 H+ <=> Enzyme N6-(dihydrolipoyl)lysine + [Fe-S] cluster scaffold protein + 2 Hydrogen sulfide + 4 Fe2+ + 2 L-Methionine + 2 5'-Deoxyadenosine + 2 Oxidized [2Fe-2S] ferredoxin (R12423, EC 2.8.1.8). Catalysed by lipoyl synthase: Las.
3. From the substrate of step 1: Octanoyl-[acp] <=> [Glycine cleavage system H]-N6-octanoyl-L-lysine. Reaction R12428 (Lipt2), as in step 1 of module M00883.
4. [Glycine cleavage system H]-N6-octanoyl-L-lysine <=> Dihydrolipoylprotein. Reaction R12424 (Las), as in step 2 of module M00883.

## Ornithine-ammonia cycle (module M00978, partly present)
1. Ammonia <=> L-Glutamine. ATP + L-Glutamate + Ammonia <=> ADP + Orthophosphate + L-Glutamine (R00253, EC 6.3.1.2). Catalysed by glutamine synthetase: 109399946, 109427781, Gs2 (115267077).
2. L-Glutamine <=> Carbamoyl phosphate. Reaction R00575 (109397692, rudimentary), as in step 1 of module M00051.
3. Carbamoyl phosphate <=> L-Citrulline. Reaction R01398. No gene is listed for this step.
4. L-Citrulline <=> N-(L-Arginino)succinate. ATP + L-Citrulline + L-Aspartate <=> AMP + Diphosphate + N-(L-Arginino)succinate (R01954, EC 6.3.4.5). Catalysed by argininosuccinate synthase: Ass (109423053), 115260490.
5. N-(L-Arginino)succinate <=> L-Arginine. N-(L-Arginino)succinate <=> Fumarate + L-Arginine (R01086, EC 4.3.2.1). Catalysed by argininosuccinate lyase: Argl (109427591), 109621901.
6. L-Arginine <=> CO2 + Ammonia. Reaction R13308. No gene is listed for this step.

## Melatonin biosynthesis, animals, tryptophan => serotonin => melatonin (module M00037, partly present)
1. L-Tryptophan <=> 5-Hydroxy-L-tryptophan. Tetrahydrobiopterin + L-Tryptophan + Oxygen <=> 5-Hydroxy-L-tryptophan + Dihydrobiopterin + H2O (R01814, EC 1.14.16.4). Catalysed by tryptophan 5-monooxygenase: Trhn (109413958).
2. 5-Hydroxy-L-tryptophan <=> Serotonin. 5-Hydroxy-L-tryptophan <=> Serotonin + CO2 (R02701, EC 4.1.1.28). Catalysed by aromatic-L-amino-acid/L-tryptophan decarboxylase: 109404792, 109423885.
3. Serotonin <=> N-Acetylserotonin. Acetyl-CoA + Serotonin <=> CoA + N-Acetylserotonin (R02911, EC 2.3.1.87). Catalysed by arylalkylamine N-acetyltransferase: 109404734, speck (109414420).
4. N-Acetylserotonin <=> Melatonin. Reaction R03130. No gene is listed for this step.

## Coenzyme A biosynthesis, pantothenate => CoA (module M00120, partly present)
1. Pantothenate <=> D-4'-Phosphopantothenate. ATP + Pantothenate <=> ADP + D-4'-Phosphopantothenate (R03018, EC 2.7.1.33). Catalysed by type II pantothenate kinase: 109406242, 109413550, fbl (109425617), 115254220.
2. D-4'-Phosphopantothenate <=> (R)-4'-Phosphopantothenoyl-L-cysteine. ATP + D-4'-Phosphopantothenate + L-Cysteine <=> AMP + Diphosphate + (R)-4'-Phosphopantothenoyl-L-cysteine (R04230, EC 6.3.2.51). Catalysed by phosphopantothenate---cysteine ligase (ATP): Ppcs (109411495), 109414891.
3. (R)-4'-Phosphopantothenoyl-L-cysteine <=> Pantetheine 4'-phosphate. (R)-4'-Phosphopantothenoyl-L-cysteine <=> Pantetheine 4'-phosphate + CO2 (R03269, EC 4.1.1.36). Catalysed by phosphopantothenoylcysteine decarboxylase: Ppcdc (109622237).
4. Pantetheine 4'-phosphate <=> Dephospho-CoA. Reaction R03035. No gene is listed for this step.
5. Dephospho-CoA <=> CoA. Reaction R00130. No gene is listed for this step.

## Keratan sulfate degradation (module M00079, partly present)
1. Keratan sulfate <=> (Gal)2 (GlcNAc)2 (S)3. Reaction R07805. No gene is listed for this step.
2. (Gal)2 (GlcNAc)2 (S)3 <=> (Gal)2 (GlcNAc)2 (S)2. Reaction R07806. No gene is listed for this step.
3. (Gal)2 (GlcNAc)2 (S)2 <=> (Gal)1 (GlcNAc)2 (S)2. G01977 + H2O <=> G13073 + D-Galactose (R07807, EC 3.2.1.23). Catalysed by beta-galactosidase: 109412094, 109412097, 109427342, 109427354.
4. (Gal)1 (GlcNAc)2 (S)2 <=> (Gal)1 (GlcNAc)2 (S)1. Reaction R07808. No gene is listed for this step.
5. (Gal)1 (GlcNAc)2 (S)1 <=> (Gal)1 (GlcNAc)1 (S)1. G13074 + H2O <=> G01391 + N-Acetyl-D-glucosamine (R07809, EC 3.2.1.52). Catalysed by hexosaminidase: Hexo1 (109406422), 109417270, Hexo2 (115264180), 115264185.
- Alternative to steps 4-5: (Gal)1 (GlcNAc)2 (S)2 <=> (Gal)1 (GlcNAc)1 (S)1. G13073 + H2O <=> G01391 + N-Acetyl-D-glucosamine 6-sulfate (R07810, EC 3.2.1.52). Catalysed by hexosaminidase: Hexo1, 109417270, Hexo2, 115264185.

## CMP-Neu5Ac/Neu5Gc biosynthesis, animals, UDP-GlcNAc => CMP-Neu5Ac => CMP-Neu5Gc (module M00955, partly present)
1. UDP-N-acetyl-alpha-D-glucosamine <=> N-Acetyl-D-mannosamine. Reaction R00414. No gene is listed for this step.
2. N-Acetyl-D-mannosamine <=> N-Acetyl-D-mannosamine 6-phosphate. Reaction R02705. No gene is listed for this step.
3. N-Acetyl-D-mannosamine 6-phosphate <=> N-Acetylneuraminate 9-phosphate. N-Acetylneuraminate 9-phosphate + Orthophosphate <=> N-Acetyl-D-mannosamine 6-phosphate + Phosphoenolpyruvate + H2O (R04435, EC 2.5.1.56, 2.5.1.57). Catalysed by sialic acid synthase: NANS (109400878).
4. N-Acetylneuraminate 9-phosphate <=> N-Acetylneuraminate. N-Acetylneuraminate 9-phosphate + H2O <=> N-Acetylneuraminate + Orthophosphate (R01805, EC 3.1.3.29). Catalysed by N-acylneuraminate-9-phosphatase: 109412789.
5. N-Acetylneuraminate <=> CMP-N-acetylneuraminate. CTP + N-Acetylneuraminate <=> Diphosphate + CMP-N-acetylneuraminate (R01117, EC 2.7.7.43). Catalysed by N-acylneuraminate/3-deoxy-D-glycero-D-galacto-nononate cytidylyltransferase: 109411850, 115259468, Csas (115268775).
6. CMP-N-acetylneuraminate <=> CMP-N-glycoloylneuraminate. Reaction R01115. No gene is listed for this step.

## Inositol phosphate metabolism, Ins(1,3,4)P3 => phytate (module M00132, partly present)
1. 1D-myo-Inositol 1,3,4-trisphosphate <=> 1D-myo-Inositol 1,3,4,6-tetrakisphosphate. Reaction R03429. No gene is listed for this step.
2. 1D-myo-Inositol 1,3,4,6-tetrakisphosphate <=> 1D-myo-Inositol 1,3,4,5,6-pentakisphosphate. ATP + 1D-myo-Inositol 1,3,4,6-tetrakisphosphate <=> ADP + 1D-myo-Inositol 1,3,4,5,6-pentakisphosphate (R03478, EC 2.7.1.140). Catalysed by inositol-polyphosphate multikinase: Ipk2 (115260379).
3. 1D-myo-Inositol 1,3,4,5,6-pentakisphosphate <=> Phytic acid. Phytic acid + ADP <=> 1D-myo-Inositol 1,3,4,5,6-pentakisphosphate + ATP (R05202, EC 2.7.1.158). Catalysed by inositol-pentakisphosphate 2-kinase: Ipk1 (109419740).

## Polyamine biosynthesis, arginine => agmatine => putrescine => spermidine (module M00133, partly present)
1. L-Arginine <=> Agmatine. Reaction R00566. No gene is listed for this step.
2. Agmatine <=> Putrescine. Reaction R01157. No gene is listed for this step.
3. New starting compound: S-Adenosyl-L-methionine <=> S-Adenosylmethioninamine. S-Adenosyl-L-methionine + H+ <=> S-Adenosylmethioninamine + CO2 (R00178, EC 4.1.1.50). Catalysed by S-adenosylmethionine decarboxylase: SamDC (109419602).
4. S-Adenosylmethioninamine + Putrescine <=> Spermidine. S-Adenosylmethioninamine + Putrescine <=> 5'-Methylthioadenosine + Spermidine (R01920, EC 2.5.1.16). Catalysed by spermidine synthase: 109397748, SpdS (109428785).

## Glutathione biosynthesis, glutamate => glutathione (module M00118, partly present)
1. L-Glutamate <=> gamma-L-Glutamyl-L-cysteine. ATP + L-Glutamate + L-Cysteine <=> ADP + Orthophosphate + gamma-L-Glutamyl-L-cysteine (R00894, EC 6.3.2.2). Catalysed by glutamate---cysteine ligase regulatory subunit: Gclm (109420345).
2. gamma-L-Glutamyl-L-cysteine <=> Glutathione. ATP + gamma-L-Glutamyl-L-cysteine + Glycine <=> ADP + Orthophosphate + Glutathione (R00497, EC 6.3.2.3). Catalysed by glutathione synthase: 109405330, 109422989, 115260566.

## Further reactions
- (25R)-3alpha,7alpha,12alpha-Trihydroxy-5beta-cholestan-26-oyl-CoA <=> (25S)-3alpha,7alpha,12alpha-Trihydroxy-5beta-cholestan-26-oyl-CoA (R08734, EC 5.1.99.4). Catalysed by alpha-methylacyl-CoA racemase: Amacr (109430174).
- (25R)-3alpha,7alpha-Dihydroxy-5beta-cholestanoyl-CoA <=> (25S)-3alpha,7alpha-Dihydroxy-5beta-cholestanoyl-CoA (R08739, EC 5.1.99.4). Catalysed by alpha-methylacyl-CoA racemase: Amacr.
- Delta7-Avenasterol <=> 5-Dehydroavenasterol. Delta7-Avenasterol + 2 Ferrocytochrome b5 + Oxygen + 2 H+ <=> 5-Dehydroavenasterol + 2 Ferricytochrome b5 + 2 H2O (R07486, EC 1.14.19.20). Catalysed by Delta7-sterol 5-desaturase: 109427836, 109427959, 109428277, 109428319, 115266341.
- Isofucosterol <=> beta-Sitosterol. Isofucosterol + NADPH + H+ <=> beta-Sitosterol + NADP+ (R07488, EC 1.3.1.-). Catalysed by Delta24-sterol reductase: 109431506.
- Episterol <=> 5-Dehydroepisterol. Episterol + 2 Ferrocytochrome b5 + Oxygen + 2 H+ <=> 5-Dehydroepisterol + 2 Ferricytochrome b5 + 2 H2O (R07491, EC 1.14.19.20). Catalysed by Delta7-sterol 5-desaturase: 109427836, 109427959, 109428277, 109428319, 115266341.
- 24-Methylenecholesterol <=> Campesterol. 24-Methylenecholesterol + NADPH + H+ <=> Campesterol + NADP+ (R07493, EC 1.3.1.-). Catalysed by Delta24-sterol reductase: 109431506.
- 4,4-Dimethyl-5alpha-cholesta-8,14,24-trien-3beta-ol <=> 14-Demethyllanosterol. 14-Demethyllanosterol + NADP+ <=> 4,4-Dimethyl-5alpha-cholesta-8,14,24-trien-3beta-ol + NADPH + H+ (R05639, EC 1.3.1.70). Catalysed by Delta14-sterol reductase (lamin-B receptor): 109401131, LBR (109422686).
- Zymosterol <=> 5alpha-Cholest-8-en-3beta-ol. Zymosterol + NADPH + H+ <=> 5alpha-Cholest-8-en-3beta-ol + NADP+ (R07498, EC 1.3.1.72). Catalysed by Delta24-sterol reductase: 109431506.
- Lathosterol <=> 7-Dehydrocholesterol. Lathosterol + 2 Ferrocytochrome b5 + Oxygen + 2 H+ <=> 7-Dehydrocholesterol + 2 Ferricytochrome b5 + 2 H2O (R07215, EC 1.14.19.20). Catalysed by Delta7-sterol 5-desaturase: 109427836, 109427959, 109428277, 109428319, 115266341.
- OPC8-CoA <=> trans-2-Enoyl-OPC8-CoA. OPC8-CoA + FAD <=> trans-2-Enoyl-OPC8-CoA + FADH2 (R07888, EC 1.3.3.6). Catalysed by acyl-CoA oxidase: 109407753, 109414117, 109418937, 109420686, Acox3, ACOX1, 109431993.
- OPC6-CoA <=> trans-2-Enoyl-OPC6-CoA. OPC6-CoA + FAD <=> trans-2-Enoyl-OPC6-CoA + FADH2 (R07892, EC 1.3.3.6). Catalysed by acyl-CoA oxidase: 109407753, 109414117, 109418937, 109420686, Acox3, ACOX1, 109431993.
- OPC4-CoA <=> trans-2-Enoyl-OPC4-CoA. OPC4-CoA + FAD <=> trans-2-Enoyl-OPC4-CoA + FADH2 (R07896, EC 1.3.3.6). Catalysed by acyl-CoA oxidase: 109407753, 109414117, 109418937, 109420686, Acox3, ACOX1, 109431993.
- 4-Coumarate <=> p-Coumaroyl-CoA. ATP + 4-Coumarate + CoA <=> AMP + Diphosphate + p-Coumaroyl-CoA (R01616, EC 6.2.1.12). Catalysed by 4-coumarate--CoA ligase: 109397917, 109398708, 109400141, 109400144, 109405071, 109405076, pdgy (109406883), 109406984, 109406989, 109406992, 109410814, 109410815, 109410828, 109410832, 109411226, 109421196, 109421246, 109421247, 109421248, 109424835, 109432620, 109621352, 109621393, 109621544, 109621595, 109621609, 109621619, 109621631, 115254357, 115256237, 115258007, 115265026, 115266859.
- Pyruvate <=> Oxaloacetate. ATP + Pyruvate + HCO3- <=> ADP + Orthophosphate + Oxaloacetate (R00344, EC 6.4.1.1). Catalysed by pyruvate carboxylase: 109397766, PCB (109428793), 115269413.
- Citrate <=> Acetyl-CoA. ATP + Citrate + CoA <=> ADP + Orthophosphate + Acetyl-CoA + Oxaloacetate (R00352, EC 2.3.3.8). Catalysed by ATP citrate (pro-S)-lyase: ATPCL (109425132).
- 2-Oxoglutarate <=> L-Glutamate. L-Glutamate + NADP+ + H2O <=> 2-Oxoglutarate + Ammonia + NADPH + H+ (R00248, EC 1.4.1.3). Catalysed by glutamate dehydrogenase (NAD(P)+): 109403864, 109429732, Gdh (109430715), 115253552.
- D-Erythrose 4-phosphate + Glycerone phosphate <=> Sedoheptulose 1,7-bisphosphate. Sedoheptulose 1,7-bisphosphate <=> Glycerone phosphate + D-Erythrose 4-phosphate (R01829, EC 4.1.2.13). Catalysed by fructose-bisphosphate aldolase, class I: 109399309, 109433355.
- 5'-Methylthioadenosine <=> S-Methyl-5-thio-D-ribose 1-phosphate. 5'-Methylthioadenosine + Orthophosphate <=> Adenine + S-Methyl-5-thio-D-ribose 1-phosphate (R01402, EC 2.4.2.28). Catalysed by 5'-methylthioadenosine phosphorylase: 109423798, 109430608, 115270266, 115270273.
- 1,2-Dihydroxy-5-(methylthio)pent-1-en-3-one <=> 4-Methylthio-2-oxobutanoic acid. 1,2-Dihydroxy-5-(methylthio)pent-1-en-3-one + Oxygen <=> 4-Methylthio-2-oxobutanoic acid + Formate (R07364, EC 1.13.11.54). Catalysed by 1,2-dihydroxy-3-keto-5-methylthiopentene dioxygenase: Adi1 (109410793).
- 4-Methylthio-2-oxobutanoic acid <=> L-Methionine. 4-Methylthio-2-oxobutanoic acid + L-Glutamate <=> L-Methionine + 2-Oxoglutarate (R07396, EC 2.6.1.5). Catalysed by tyrosine aminotransferase: 109410125, 109427406.
- 3-Methyl-2-oxobutanoic acid <=> L-Valine. L-Valine + 2-Oxoglutarate <=> 3-Methyl-2-oxobutanoic acid + L-Glutamate (R01214, EC 2.6.1.42). Catalysed by branched-chain amino acid aminotransferase: Bcat.
- (S)-3-Methyl-2-oxopentanoic acid <=> L-Isoleucine. L-Isoleucine + 2-Oxoglutarate <=> (S)-3-Methyl-2-oxopentanoic acid + L-Glutamate (R02199, EC 2.6.1.42). Catalysed by branched-chain amino acid aminotransferase: Bcat.
- Dolichyl phosphate D-mannose + [Protein]-L-serine <=> (Man)1 (Ser/Thr)1. Dolichyl phosphate D-mannose + [Protein]-L-serine <=> Dolichyl phosphate + G13027 (R07620, EC 2.4.1.109). Catalysed by dolichyl-phosphate-mannose-protein mannosyltransferase: rt (109397145), twisted (109430283), 115263746.
- (GalNAc)1 (GlcNAc)1 (Man)1 (Rib-ol)1 (P)2 (Ser/Thr)1 <=> (GalNAc)1 (GlcNAc)1 (Man)1 (Rib-ol)2 (P)3 (Ser/Thr)1. G13093 + CDP-ribitol <=> G13094 + CMP (R12295, EC 2.7.8.-). Catalysed by fukutin-related protein: 109420900, 115267672.
- (GalNAc)1 (GlcNAc)1 (Man)1 (Rib-ol)2 (Xyl)1 (P)3 (Ser/Thr)1 <=> (GalNAc)1 (GlcA)1 (GlcNAc)1 (Man)1 (Rib-ol)2 (Xyl)1 (P)3 (Ser/Thr)1. G13095 + UDP-D-glucuronate <=> G13096 + UDP (R12296, EC 2.4.1.-). Catalysed by beta-1,4-glucuronyltransferase 1: 109402337, 115271038.
- D-Glycerate <=> 2-Phospho-D-glycerate. D-Glycerate + ATP <=> 2-Phospho-D-glycerate + ADP (R08572, EC 2.7.1.165). Catalysed by glycerate 2-kinase: 109401722.
- Malonyl-[acp] methyl ester <=> 3-Ketoglutaryl-[acp] methyl ester. Malonyl-[acp] methyl ester + Malonyl-[acyl-carrier protein] <=> 3-Ketoglutaryl-[acp] methyl ester + CO2 + Acyl-carrier protein (R10115, EC 2.3.1.179). Catalysed by 3-oxoacyl-[acyl-carrier-protein] synthase II: 109398827.
- Glutaryl-[acp] methyl ester <=> 3-Ketopimeloyl-[acp] methyl ester. Glutaryl-[acp] methyl ester + Malonyl-[acyl-carrier protein] <=> 3-Ketopimeloyl-[acp] methyl ester + CO2 + Acyl-carrier protein (R10119, EC 2.3.1.179). Catalysed by 3-oxoacyl-[acyl-carrier-protein] synthase II: 109398827.
- Uridine <=> alpha-D-Ribose 1-phosphate. Uridine + Orthophosphate <=> Uracil + alpha-D-Ribose 1-phosphate (R01876, EC 2.4.2.3). Catalysed by uridine phosphorylase: 109433624.
- FMN <=> FAD. ATP + FMN <=> Diphosphate + FAD (R00161, EC 2.7.7.2). Catalysed by FAD synthetase: 109411532, 109421734.
- L-Cystathionine <=> L-Homocysteine. L-Cystathionine + H2O <=> L-Homocysteine + Ammonia + Pyruvate (R01286, EC 4.4.1.13). Catalysed by kynurenine---oxoglutarate transaminase / cysteine-S-conjugate beta-lyase / glutamine---phenylpyruvate transaminase: Kyat (109417150).
- 5-Carboxy-2-pentenoyl-CoA <=> (3S)-3-Hydroxyadipyl-CoA. 5-Carboxy-2-pentenoyl-CoA + H2O <=> (3S)-3-Hydroxyadipyl-CoA (R06942, EC 4.2.1.17). Catalysed by enoyl-CoA hydratase: Echs1, 109433172, 115257878; enoyl-CoA hydratase / long-chain 3-hydroxyacyl-CoA dehydrogenase: 109401379, Mtpalpha.
- (3S)-3-Hydroxyadipyl-CoA <=> 3-Oxoadipyl-CoA. (3S)-3-Hydroxyadipyl-CoA + NAD+ <=> 3-Oxoadipyl-CoA + NADH + H+ (R06941, EC 1.1.1.35). Catalysed by 3-hydroxyacyl-CoA dehydrogenase: 109422205, 115260380.
- Coproporphyrin III <=> Fe-coproporphyrin III. Fe-coproporphyrin III + 2 H+ <=> Coproporphyrin III + Fe2+ (R11329, EC 4.99.1.9). Catalysed by protoporphyrin/coproporphyrin ferrochelatase: 109398473, FeCH, 115259613.
- D-Fructose 6-phosphate <=> D-Mannose 6-phosphate. D-Mannose 6-phosphate <=> D-Fructose 6-phosphate (R00772, EC 5.3.1.8). Catalysed by mannose-6-phosphate isomerase: Mpi (109431143), 115256574.
- Oxaloacetate <=> L-Aspartate. L-Aspartate + 2-Oxoglutarate <=> Oxaloacetate + L-Glutamate (R00355, EC 2.6.1.1). Catalysed by aspartate aminotransferase, cytoplasmic: Got1; aspartate aminotransferase, mitochondrial: 109409315, Got2.
- Pyruvate <=> L-Alanine. L-Alanine + 2-Oxoglutarate <=> Pyruvate + L-Glutamate (R00258, EC 2.6.1.2). Catalysed by alanine transaminase: 109409457, 109415318, 115256851.
- Glycine <=> 5-Aminolevulinate. Succinyl-CoA + Glycine <=> 5-Aminolevulinate + CoA + CO2 (R00830, EC 2.3.1.37). Catalysed by 5-aminolevulinate synthase: 109401055, Alas (109408415).
- 7,8-Dihydroneopterin 3'-triphosphate <=> 6-Carboxy-5,6,7,8-tetrahydropterin. 7,8-Dihydroneopterin 3'-triphosphate + H2O <=> 6-Carboxy-5,6,7,8-tetrahydropterin + Acetaldehyde + Triphosphate (R09959, EC 4.1.2.50). Catalysed by 6-pyruvoyltetrahydropterin/6-carboxytetrahydropterin synthase: purple.
- Acetate <=> Acetyl-CoA. ATP + Acetate + CoA <=> AMP + Diphosphate + Acetyl-CoA (R00235, EC 6.2.1.1). Catalysed by acetyl-CoA synthetase: 109399412, AcCoAS (109400737).
- L-Gulonate <=> L-Gulono-1,4-lactone. L-Gulono-1,4-lactone + H2O <=> L-Gulonate (R02933, EC 3.1.1.17). Catalysed by gluconolactonase: 109401438, 109404664, 109410397, 109417375, 109417381.
- 2-Oxo-3-hydroxy-4-phosphobutanoate <=> O-Phospho-4-hydroxy-L-threonine. O-Phospho-4-hydroxy-L-threonine + 2-Oxoglutarate <=> 2-Oxo-3-hydroxy-4-phosphobutanoate + L-Glutamate (R05085, EC 2.6.1.52). Catalysed by phosphoserine aminotransferase: 109423534.
- Pyridoxine phosphate <=> Pyridoxal phosphate. Pyridoxine phosphate + Oxygen <=> Hydrogen peroxide + Pyridoxal phosphate (R00278, EC 1.4.3.5). Catalysed by pyridoxamine 5'-phosphate oxidase: 109416440, 109622371, 115258213.
- Thiamin monophosphate <=> Thiamine. Thiamin monophosphate + H2O <=> Thiamine + Orthophosphate (R02135, EC 3.1.3.1, 3.1.3.2). Catalysed by alkaline phosphatase: 109399570, 109400258, 109403355, 109405386, 109408697, 109410760, 109411462, 109414937, 115266514, 115267936; low molecular weight phosphotyrosine protein phosphatase: 109400120, 109415699, 109621597, 115254318.
- Thiamine <=> Thiamin diphosphate. ATP + Thiamine <=> AMP + Thiamin diphosphate (R00619, EC 2.7.6.2). Catalysed by thiamine pyrophosphokinase: 109415474, 109429477, 115264542.
- L-Tryptophan <=> Tryptamine. L-Tryptophan <=> Tryptamine + CO2 (R00685, EC 4.1.1.105, 4.1.1.28). Catalysed by aromatic-L-amino-acid/L-tryptophan decarboxylase: 109404792, 109423885.
- [Protein]-L-serine + UDP-N-acetyl-D-galactosamine <=> Tn antigen. UDP-N-acetyl-D-galactosamine + [Protein]-L-serine <=> UDP + Tn antigen (R05907, EC 2.4.1.41). Catalysed by polypeptide N-acetylgalactosaminyltransferase: Pgant3 (109402524), Pgant35A (109408454), 109410597, 109413326, 109414487, Pgant1 (109417011), Pgant5 (109417673), 109421517, Pgant7 (109422038), 109426013, 109426017, 109426269, 115253491, 115255391, 115257193, 115257201, 115268053, 115268486.
- Tn antigen <=> Thomsen-Friedenreich antigen. UDP-D-galactose + Tn antigen <=> UDP + Thomsen-Friedenreich antigen (R05908, EC 2.4.1.122). Catalysed by glycoprotein-N-acetylgalactosamine 3-beta-galactosyltransferase: 109621465, 109622898, 109622899, 115256121, 115256129, 115258588, 115258623.
- (S)-Malate <=> Glyoxylate. (S)-Malate + CoA <=> Acetyl-CoA + H2O + Glyoxylate (R00472, EC 2.3.3.9). Catalysed by malate synthase: 109423732.
- L-Threonine <=> 2-Oxobutanoate. L-Threonine <=> 2-Oxobutanoate + Ammonia (R00996, EC 4.3.1.19). Catalysed by threonine dehydratase: 109426630, 109426656, 115258187, 115258189.
- L-Cystathionine <=> L-Cysteine. L-Cystathionine + H2O <=> L-Cysteine + Ammonia + 2-Oxobutanoate (R01001, EC 4.4.1.1). Catalysed by cystathionine gamma-lyase: 109427735, Cth (109431389).
- L-Tyrosine <=> Tyramine. L-Tyrosine <=> Tyramine + CO2 (R00736, EC 4.1.1.28). Catalysed by aromatic-L-amino-acid/L-tryptophan decarboxylase: 109404792, 109423885.
- (2R)-3-Sulfolactate <=> 3-Sulfopyruvate. (2R)-3-Sulfolactate + NAD+ <=> 3-Sulfopyruvate + NADH + H+ (R07136, EC 1.1.1.37). Catalysed by malate dehydrogenase: Mdh1; malate dehydrogenase: 109407222, Mdh2.
- N-Acetylornithine <=> L-Ornithine. N-Acetylornithine + H2O <=> Acetate + L-Ornithine (R00669, EC 3.5.1.14). Catalysed by aminoacylase: 109397278, 109405345, 109423208, 115254536, 115255644.
- L-Aspartate <=> beta-Alanine. L-Aspartate <=> beta-Alanine + CO2 (R00489, EC 4.1.1.11, 4.1.1.15). Catalysed by glutamate decarboxylase: Gad1, 109423756; sulfinoalanine decarboxylase / aspartate 1-decarboxylase: 109403281, black (109407253), 109414322, 115258947.
- Acetoacetate <=> (R)-3-Hydroxybutanoate. (R)-3-Hydroxybutanoate + NAD+ <=> Acetoacetate + NADH + H+ (R01361, EC 1.1.1.30). Catalysed by 3-hydroxybutyrate dehydrogenase: 109401336, 109432643, 109432645.
- L-Serine <=> Pyruvate. L-Serine <=> Pyruvate + Ammonia (R00220, EC 4.3.1.19). Catalysed by threonine dehydratase: 109426630, 109426656, 115258187, 115258189.
- Spermine <=> 3-Aminopropanal. Spermine + Oxygen + H2O <=> Spermidine + 3-Aminopropanal + Hydrogen peroxide (R09076, EC 1.5.3.16). Catalysed by spermine oxidase: 109405281, 109405987, 109430951, 109430966, 109430972, 109622355, 115263082, 115263170.
- 3-Aminopropanal <=> beta-Alanine. 3-Aminopropanal + NAD+ + H2O <=> beta-Alanine + NADH + H+ (R00904, EC 1.2.1.3, 1.2.1.5). Catalysed by aldehyde dehydrogenase (NAD+): 109398248, 109400992, Aldh, 109416171, 109423816, 109430634, 115255015; aldehyde dehydrogenase (NAD(P)+): 109423814; aldehyde dehydrogenase family 7 member A1: Aldh7A1.
- N-Acetyl-alpha-D-galactosamine 1-phosphate <=> UDP-N-acetyl-D-galactosamine. UTP + N-Acetyl-alpha-D-galactosamine 1-phosphate <=> Diphosphate + UDP-N-acetyl-D-galactosamine (R10183, EC 2.7.7.83). Catalysed by UDP-N-acetylglucosamine/UDP-N-acetylgalactosamine diphosphorylase: mmy.
- Androstenedione <=> Testosterone. Testosterone + NAD+ <=> Androstenedione + NADH + H+ (R01836, EC 1.1.1.239). Catalysed by 17beta-estradiol 17-dehydrogenase / 3alpha(17beta)-hydroxysteroid dehydrogenase (NAD+) / 3-oxoacyl-[acyl-carrier protein] reductase alpha subunit: 109400996, 109408221.
- Testosterone <=> Dihydrotestosterone. Dihydrotestosterone + NADP+ <=> Testosterone + NADPH + H+ (R02497, EC 1.3.1.22). Catalysed by 3-oxo-5-alpha-steroid 4-dehydrogenase 3 / polyprenol reductase: 109622565.
- Glycerone <=> Glycerone phosphate. ATP + Glycerone <=> ADP + Glycerone phosphate (R01011, EC 2.7.1.29). Catalysed by triose/dihydroxyacetone kinase / FAD-AMP lyase (cyclizing): 109409004, 109412500, 109621976, 115257995, 115264944.
- (S)-Malate <=> Pyruvate + CO2. (S)-Malate + NADP+ <=> Pyruvate + CO2 + NADPH + H+ (R00216, EC 1.1.1.40). Catalysed by malate dehydrogenase (oxaloacetate-decarboxylating)(NADP+): Men (109400911), 109422818, 109424782, 109424811, 115260616.
- Sulfate <=> Adenylyl sulfate. ATP + Sulfate <=> Diphosphate + Adenylyl sulfate (R00529, EC 2.7.7.4). Catalysed by 3'-phosphoadenosine 5'-phosphosulfate synthase: Papss (109401765), 109406133.
- Adenylyl sulfate <=> 3'-Phosphoadenylyl sulfate. ATP + Adenylyl sulfate <=> ADP + 3'-Phosphoadenylyl sulfate (R00509, EC 2.7.1.25). Catalysed by 3'-phosphoadenosine 5'-phosphosulfate synthase: Papss, 109406133.
- 2,5-Dioxopentanoate <=> 2-Oxoglutarate. 2,5-Dioxopentanoate + NADP+ + H2O <=> 2-Oxoglutarate + NADPH + H+ (R00264, EC 1.2.1.3). Catalysed by aldehyde dehydrogenase (NAD+): 109398248, 109400992, Aldh, 109416171, 109423816, 109430634, 115255015.
- Phenylpyruvate <=> L-Phenylalanine. L-Phenylalanine + 2-Oxoglutarate <=> Phenylpyruvate + L-Glutamate (R00694, EC 2.6.1.1, 2.6.1.5). Catalysed by tyrosine aminotransferase: 109410125, 109427406; aspartate aminotransferase, cytoplasmic: Got1; aspartate aminotransferase, mitochondrial: 109409315, Got2.
- Phosphatidate <=> CDP-diacylglycerol. CTP + Phosphatidate <=> Diphosphate + CDP-diacylglycerol (R01799, EC 2.7.7.41). Catalysed by phosphatidate cytidylyltransferase: Cds (109428639).
- L-Glutamate 5-semialdehyde <=> L-Glutamate. L-Glutamate 5-semialdehyde + NADP+ + H2O <=> L-Glutamate + NADPH + H+ (R13148, EC 1.2.1.88). Catalysed by 1-pyrroline-5-carboxylate dehydrogenase: 109398219, P5CDh1 (115263769).
- Sarcosine <=> Glycine. Sarcosine + Tetrahydrofolate + Electron-transferring flavoprotein <=> Glycine + 5,10-Methylenetetrahydrofolate + Reduced electron-transferring flavoprotein (R00611, EC 1.5.8.3). Catalysed by sarcosine dehydrogenase: Sardh (109403674), 109407988.
- D-Mannose 6-phosphate <=> 3-Deoxy-D-glycero-D-galacto-non-2-ulopyranosonate 9-phosphate. Phosphoenolpyruvate + D-Mannose 6-phosphate + H2O <=> 3-Deoxy-D-glycero-D-galacto-non-2-ulopyranosonate 9-phosphate + Orthophosphate (R11439, EC 2.5.1.132). Catalysed by sialic acid synthase: NANS.
- 3-Deoxy-D-glycero-D-galacto-non-2-ulopyranosonate <=> CMP-3-deoxy-D-glycero-D-galacto-non-2-ulopyranosonate. CTP + 3-Deoxy-D-glycero-D-galacto-non-2-ulopyranosonate <=> Diphosphate + CMP-3-deoxy-D-glycero-D-galacto-non-2-ulopyranosonate (R11441, EC 2.7.7.92). Catalysed by N-acylneuraminate/3-deoxy-D-glycero-D-galacto-nononate cytidylyltransferase: 109411850, 115259468, Csas.
- UDP-glucuronate <=> UDP-D-xylose. UDP-glucuronate <=> UDP-D-xylose + CO2 (R01384, EC 4.1.1.35). Catalysed by UDP-glucuronate decarboxylase: Uxs (109418316), 109428091.
- myo-Inositol <=> D-Glucuronate. myo-Inositol + Oxygen <=> D-Glucuronate + H2O (R01184, EC 1.13.99.1). Catalysed by inositol oxygenase: 109411166, 115267204.
- N-Acetyl-D-glucosamine <=> N-Acetyl-D-glucosamine 6-phosphate. ATP + N-Acetyl-D-glucosamine <=> ADP + N-Acetyl-D-glucosamine 6-phosphate (R01201, EC 2.7.1.59). Catalysed by N-acetylglucosamine kinase: 109414080, 115256088.
- N-Acylsphingosine <=> Glucosylceramide. UDP-glucose + N-Acylsphingosine <=> UDP + Glucosylceramide (R01497, EC 2.4.1.80). Catalysed by ceramide glucosyltransferase: GlcT (109426032).
- Betaine aldehyde <=> Betaine. Betaine aldehyde + NAD+ + H2O <=> Betaine + NADH + 2 H+ (R02565, EC 1.2.1.8). Catalysed by aldehyde dehydrogenase family 7 member A1: Aldh7A1.
- Betaine aldehyde <=> Betaine. Betaine aldehyde + NADP+ + H2O <=> Betaine + NADPH + 2 H+ (R02566, EC 1.2.1.8). Catalysed by aldehyde dehydrogenase family 7 member A1: Aldh7A1.
- Lactosylceramide <=> Globotriaosylceramide. UDP-D-galactose + Lactosylceramide <=> UDP + Globotriaosylceramide (R05960, EC 2.4.1.228). Catalysed by lactosylceramide 4-alpha-galactosyltransferase: 109402519, 109427936.
- Hexadecanoic acid <=> Palmitoyl-CoA. ATP + Hexadecanoic acid + CoA <=> AMP + Palmitoyl-CoA + Diphosphate (R01280, EC 6.2.1.3). Catalysed by long-chain-fatty-acid---CoA ligase: 109410363, 109410906, 109411113, 109417172, Acsl (115253916); long-chain-fatty-acid---CoA ligase: bgm (109402501), 115268605.
